SRR9220303.asm1 (Gibbons-Lab/2021_microbiome_course_data): Threonine and Lysine Metabolism
Organism: an organism or community that the file does not name
16 reactions and 20 genes.
The model file names no subsystems; reactions are grouped by the subsystem or pathway that their identifiers have in BiGG, VMH, KEGG or MetaCyc, so a group may be only a fragment of its pathway.

1. Aspartate kinase, EC 2.7.2.4
   L-Aspartate + ATP <-> 4-Phospho-L-aspartate + ADP  (cytosol)
   Genes: k141_39_48 or k141_54_41

2. Aspartate-semialdehyde dehydrogenase, EC 1.2.1.11
   L-Aspartate 4-semialdehyde + Nicotinamide adenine dinucleotide phosphate + Phosphate <-> 4-Phospho-L-aspartate + H+ + Nicotinamide adenine dinucleotide phosphate - reduced  (cytosol)
   Genes: k141_39_50

3. L-allo-threonine dehydrogenase, EC 1.1.1.381
   L-Allo-threonine + Nicotinamide adenine dinucleotide phosphate <-> L-2-Amino-3-oxobutanoate + H+ + Nicotinamide adenine dinucleotide phosphate - reduced  (cytosol)

4. Homoserine dehydrogenase (NADPH), EC 1.1.1.3
   L-Homoserine + Nicotinamide adenine dinucleotide phosphate <-> L-Aspartate 4-semialdehyde + H+ + Nicotinamide adenine dinucleotide phosphate - reduced  (cytosol)
   Genes: k141_39_48 or k141_52_33

5. Dihydrodipicolinate synthase
   L-Aspartate 4-semialdehyde + Pyruvate -> 2,3-Dihydrodipicolinate + 2 H2O + H+  (cytosol)
   Genes: k141_54_22

6. Dihydrodipicolinate reductase (NADPH), EC 1.3.1.26
   2,3-Dihydrodipicolinate + H+ + Nicotinamide adenine dinucleotide phosphate - reduced -> Nicotinamide adenine dinucleotide phosphate + 2,3,4,5-Tetrahydrodipicolinate  (cytosol)
   Genes: k141_54_23

7. Tetrahydrodipicolinate succinylase, EC 2.3.1.117
   H2O + Succinyl-CoA + 2,3,4,5-Tetrahydrodipicolinate -> Coenzyme A + N-Succinyl-2-L-amino-6-oxoheptanedioate  (cytosol)
   Genes: k141_74_62 or k141_75_87

8. Succinyldiaminopimelate transaminase, EC 2.6.1.17
   2-Oxoglutarate + N-Succinyl-LL-2,6-diaminoheptanedioate <-> L-Glutamate + N-Succinyl-2-L-amino-6-oxoheptanedioate  (cytosol)
   Genes: k141_1_100 or k141_59_5 or k141_64_2 or k141_75_68

9. Homoserine kinase, EC 2.7.1.39
   ATP + L-Homoserine -> ADP + H+ + O-Phospho-L-homoserine  (cytosol)
   Genes: k141_52_34

10. Threonine synthase, EC 4.2.3.1
   H2O + O-Phospho-L-homoserine -> Phosphate + L-Threonine  (cytosol)
   Genes: k141_75_38

11. Threonine aldolase, EC 4.1.2.48, 4.1.2.5
   L-Threonine -> Acetaldehyde + Glycine  (cytosol)
   Genes: k141_75_108 or k141_75_37

12. Succinyl-diaminopimelate desuccinylase, EC 3.5.1.18
   H2O + N-Succinyl-LL-2,6-diaminoheptanedioate -> LL-2,6-Diaminoheptanedioate + Succinate  (cytosol)
   Genes: k141_52_41

13. Diaminopimelate epimerase, EC 5.1.1.7
   LL-2,6-Diaminoheptanedioate <-> Meso-2,6-Diaminoheptanedioate  (cytosol)
   Genes: k141_43_53

14. Diaminopimelate decarboxylase, EC 4.1.1.20
   Meso-2,6-Diaminoheptanedioate + H+ -> CO2 + L-Lysine  (cytosol)
   Genes: k141_52_32

15. Lysine decarboxylase, EC 4.1.1.18
   H+ + L-Lysine -> 1,5-Diaminopentane + CO2  (cytosol)
   Genes: k141_61_25

16. L-allo-Threonine Aldolase
   L-Allo-threonine -> Acetaldehyde + Glycine  (cytosol)
   Genes: k141_75_37

Genes: k141_39_50, k141_39_48, k141_54_41, k141_52_32, k141_43_53, k141_54_23, k141_54_22, k141_52_33, k141_52_34, k141_61_25, k141_52_41, k141_1_100, k141_59_5, k141_64_2, k141_75_68, k141_74_62, k141_75_87, k141_75_108, k141_75_37, k141_75_38